superpathway of chorismate metabolism in Dialister sp. UBA1703
Subsystem of 1946415.0 (lanl/friendlyNets), a genome-scale metabolic model of Dialister sp. UBA1703. It holds 4 reactions and 1 gene.
The model file names no subsystems; reactions are grouped by the subsystem or pathway that their identifiers have in BiGG, VMH, KEGG or MetaCyc, so a group may be only a fragment of its pathway.

1. GTP 7,8-8,9-dihydrolase, EC 3.5.4.16
   H2O + GTP → Formate + H+ + 7,8-Dihydroneopterin 3'-triphosphate  (cytosol)
   Genes: MCI6791680.1

2. 1,4-dihydroxy-2-naphthoate octaprenyltransferase, EC 2.5.1.74
   1-4-Dihydroxy-2-naphthoate + Farnesylfarnesylgeraniol → 2-Demethylmenaquinol 8 + CO2 + PPi  (cytosol)

3. S-adenosylmethione:2-demthylmenaquinole methyltransferase (menaquinone 8), EC 2.1.1.163
   S-Adenosyl-L-methionine + 2-Demethylmenaquinol 8 → S-Adenosyl-homocysteine + H+ + Menaquinol 8  (cytosol)

4. 5-demethylubiquinone-8 methyltransferase, EC 2.1.1.64
   S-Adenosyl-L-methionine + 2-Octaprenyl-3-methyl-5-hydroxy-6-methoxy-1,4-benzoquinone → S-Adenosyl-homocysteine + H+ + Ubiquinol-8  (cytosol)